S65_minglc_871_04-11-2021 (andreas-wagner-uzh/community-assembly-2022): genome-scale metabolic model of an organism or community that the file does not name
File S65_minglc_871_04-11-2021.xml in the GitHub repository andreas-wagner-uzh/community-assembly-2022.

The model has 2163 reactions, 5616 metabolites and 0 genes. Metabolites by compartment: cytosol 4836, periplasm 447, extracellular space 333.
The model file names no subsystems; reactions are grouped by the subsystem or pathway that their identifiers have in BiGG, VMH, KEGG or MetaCyc, so a group may be only a fragment of its pathway.

Subsystems (reactions, genes):
- Transport: 775, 0
- Reactions with no subsystem: 747, 0
- Exchange and demand reactions: 314, 0
- Tyrosine metabolism: 13, 0
- Phenylalanine metabolism: 12, 0
- Arginine and proline metabolism: 12, 0
- Glycine, serine and threonine metabolism: 11, 0
- Cysteine and methionine metabolism: 10, 0
- Pyruvate metabolism: 10, 0
- Purine metabolism: 10, 0
- Flavonoid biosynthesis: 9, 0
- Pyrimidine metabolism: 8, 0
- Aminobenzoate degradation: 8, 0
- Benzoate degradation: 8, 0
- Methane metabolism: 7, 0
- Ascorbate and aldarate metabolism: 7, 0
- Caffeine metabolism: 7, 0
- Fructose and mannose metabolism: 7, 0
- Folate biosynthesis: 6, 0
- Tryptophan metabolism: 6, 0
- Alanine, aspartate and glutamate metabolism: 5, 0
- Propanoate metabolism: 5, 0
- Phenylpropanoid biosynthesis: 5, 0
- Pentose and glucuronate interconversions: 5, 0
- Glycerophospholipid metabolism: 5, 0
- Pantothenate and CoA biosynthesis: 5, 0
- beta-Alanine metabolism: 5, 0
- Histidine metabolism: 4, 0
- Retinol metabolism: 4, 0
- One carbon pool by folate: 4, 0
- D-Arginine and D-ornithine metabolism: 4, 0
- Glycolysis / Gluconeogenesis: 4, 0
- Starch and sucrose metabolism: 4, 0
- C5-Branched dibasic acid metabolism: 4, 0
- Lysine biosynthesis: 4, 0
- Toluene degradation: 4, 0
- Vitamin B6 metabolism: 4, 0
- Pentose phosphate pathway: 4, 0
- Butanoate metabolism: 4, 0
- Phenylalanine, tyrosine and tryptophan biosynthesis: 4, 0
- Galactose metabolism: 4, 0
- Lysine degradation: 3, 0
- Nicotinate and nicotinamide metabolism: 3, 0
- Riboflavin metabolism: 3, 0
- Valine, leucine and isoleucine biosynthesis: 3, 0
- Polycyclic aromatic hydrocarbon degradation: 3, 0
- Ubiquinone and other terpenoid-quinone biosynthesis: 3, 0
- Fluorobenzoate degradation: 3, 0
- Primary bile acid biosynthesis: 3, 0
- Carbon fixation in photosynthetic organisms: 3, 0
- Cyanoamino acid metabolism: 3, 0
- Xylene degradation: 2, 0
- Carbon fixation pathways in prokaryotes: 2, 0
- Steroid hormone biosynthesis: 2, 0
- Streptomycin biosynthesis: 2, 0
- arachidonate metabolites biosynthesis: 2, 0
- Sulfur metabolism: 2, 0
- Fatty acid elongation: 2, 0
- Spodoptera littoralis pheromone biosynthesis: 2, 0
- Thiamine metabolism: 2, 0
- phytyl diphosphate biosynthesis: 2, 0
- Valine, leucine and isoleucine degradation: 1, 0
- Citrate cycle (TCA cycle): 1, 0
- propene degradation: 1, 0
- glycine betaine biosynthesis IV (from glycine): 1, 0
- L-idonate degradation: 1, 0
- Glycerolipid metabolism: 1, 0
- S-methyl-5-thio-alpha-D-ribose 1-phosphate degradation II: 1, 0
- D-Alanine metabolism: 1, 0
- L-methionine degradation II: 1, 0
- Tropane, piperidine and pyridine alkaloid biosynthesis: 1, 0
- rosmarinic acid biosynthesis I: 1, 0
- L-leucine degradation III: 1, 0
- Chloroalkane and chloroalkene degradation: 1, 0
- bile acid biosynthesis, neutral pathway: 1, 0
- L-proline biosynthesis II (from arginine): 1, 0
- chlorogenic acid degradation: 1, 0
- S-methyl-L-methionine cycle: 1, 0
- Glutathione metabolism: 1, 0
- Glyoxylate and dicarboxylate metabolism: 1, 0
- Biosynthesis of siderophore group nonribosomal peptides: 1, 0
- hydrogen oxidation III (anaerobic, NADP): 1, 0
- Styrene degradation: 1, 0
- Fatty Acid Degradation: 1, 0
- cyanurate degradation: 1, 0
- Synthesis and degradation of ketone bodies: 1, 0
- Chlorocyclohexane and chlorobenzene degradation: 1, 0
- Amino sugar and nucleotide sugar metabolism: 1, 0
- Terpenoid backbone biosynthesis: 1, 0
- pyruvate fermentation to ethanol II: 1, 0
- manganese oxidation I: 1, 0
- methane oxidation to methanol I: 1, 0
- Insect hormone biosynthesis: 1, 0
- Taurine and hypotaurine metabolism: 1, 0
- Steroid biosynthesis: 1, 0
- Biosynthesis of unsaturated fatty acids: 1, 0

Biomass reaction ECOLI_1_Biomass: H2O [cytosol] + ATP [cytosol] + NAD [cytosol] + NADP [cytosol] + CoA [cytosol] + FAD [cytosol] + Pyridoxal phosphate [cytosol] + S-Adenosyl-L-methionine [cytosol] + Fe2+ [cytosol] + L-Glutamate [cytosol] + Heme [cytosol] + Manganese [cytosol] + Glycine [cytosol] + Zn2+ [cytosol] + L-Alanine [cytosol] + GTP [cytosol] + L-Lysine [cytosol] + L-Aspartate [cytosol] + Sulfate [cytosol] + L-Arginine [cytosol] + CTP [cytosol] + L-Glutamine [cytosol] + L-Serine [cytosol] + TPP [cytosol] + L-Methionine [cytosol] + UTP [cytosol] + Ca2+ [cytosol] + L-Tryptophan [cytosol] + L-Phenylalanine [cytosol] + L-Tyrosine [cytosol] + L-Cysteine [cytosol] + Tetrahydrofolate [cytosol] + C00115 [cytosol] + L-Leucine [cytosol] + dATP [cytosol] + L-Histidine [cytosol] + 5-10-Methylenetetrahydrofolate [cytosol] + L-Proline [cytosol] + L-Asparagine [cytosol] + Co2+ [cytosol] + L-Valine [cytosol] + L-Threonine [cytosol] + 10-Formyltetrahydrofolate [cytosol] + K+ [cytosol] + Riboflavin [cytosol] + dGTP [cytosol] + Mg [cytosol] + L-Isoleucine [cytosol] + dCTP [cytosol] + TTP [cytosol] + Siroheme [cytosol] + NH3 [cytosol] + C03543 [cytosol] + 2-Octaprenyl-6-hydroxyphenol [cytosol] + kdo2-lipid iva [extracellular space] + Molybdate [cytosol] + cu2 [cytosol] + fe3 [cytosol] + murein5px4p [periplasm] + Phosphatidylethanolamine (dihexadecanoyl, n-C16:0) [cytosol] + pe160 [periplasm] + Phosphatidylethanolamine (dihexadec-9enoyl, n-C16:1) [cytosol] + pe161 [periplasm] => ADP [cytosol] + Phosphate [cytosol] + PPi [cytosol] + H+ [cytosol]

Biomass reaction E. coli biomass objective function (iJO1366) - WT - with 53.95 GAM estimate: 0.000223 2-Demethylmenaquinol 8 [cytosol] + 2.5e-05 [2Fe-2S] iron-sulfur cluster [cytosol] + 0.000248 [4Fe-4S] iron-sulfur cluster [cytosol] + 48.7529 H2O [cytosol] + 54.12 ATP [cytosol] + 0.001787 NAD [cytosol] + 4.5e-05 NADH [cytosol] + 0.000335 NADPH [cytosol] + 0.000112 NADP [cytosol] + 0.000168 CoA [cytosol] + 0.000223 FAD [cytosol] + 0.000223 Pyridoxal phosphate [cytosol] + 0.000223 S-Adenosyl-L-methionine [cytosol] + 0.006388 Fe2+ [cytosol] + 0.000279 Acetyl-CoA [cytosol] + 0.255712 L-Glutamate [cytosol] + 0.000223 Heme [cytosol] + 0.000658 Manganese [cytosol] + 0.595297 Glycine [cytosol] + 0.000324 Zn2+ [cytosol] + 0.499149 L-Alanine [cytosol] + 0.209121 GTP [cytosol] + 0.333448 L-Lysine [cytosol] + 0.234232 L-Aspartate [cytosol] + 0.000223 GSH [cytosol] + 0.004126 Sulfate [cytosol] + 0.28742 L-Arginine [cytosol] + 0.129799 CTP [cytosol] + 0.255712 L-Glutamine [cytosol] + 0.209684 L-Serine [cytosol] + 0.000223 TPP [cytosol] + 0.149336 L-Methionine [cytosol] + 0.140101 UTP [cytosol] + 0.004952 Ca2+ [cytosol] + 0.055234 L-Tryptophan [cytosol] + 0.180021 L-Phenylalanine [cytosol] + 0.133993 L-Tyrosine [cytosol] + 3.1e-05 Malonyl-CoA [cytosol] + 9.8e-05 Succinyl-CoA [cytosol] + 0.088988 L-Cysteine [cytosol] + 0.000223 Tetrahydrofolate [cytosol] + 2e-06 btn [cytosol] + 0.437778 L-Leucine [cytosol] + 0.024805 dATP [cytosol] + 0.03327 Putrescine [cytosol] + 0.092056 L-Histidine [cytosol] + 0.000223 5-10-Methylenetetrahydrofolate [cytosol] + 0.214798 L-Proline [cytosol] + 0.234232 L-Asparagine [cytosol] + 2.4e-05 Co2+ [cytosol] + 0.154187 glycogen [cytosol] + 0.411184 L-Valine [cytosol] + 0.246506 L-Threonine [cytosol] + 0.000223 adocbl [cytosol] + 0.000223 10-Formyltetrahydrofolate [cytosol] + 0.18569 K+ [cytosol] + 0.000223 chor [cytosol] + 0.000223 Riboflavin [cytosol] + 0.025612 dGTP [cytosol] + 0.000307 ni2 [cytosol] + 0.008253 Mg [cytosol] + 0.006744 Spermidine [cytosol] + 0.000223 QH2 [cytosol] + 0.282306 L-Isoleucine [cytosol] + 0.000223 5mthf [cytosol] + 0.025612 dCTP [cytosol] + 0.024805 TTP [cytosol] + 0.004952 cl [cytosol] + 0.000223 Siroheme [cytosol] + 0.012379 NH3 [cytosol] + 5.5e-05 udcpdp [cytosol] + 0.000223 Menaquinol [cytosol] + 7e-06 Molybdate [cytosol] + 0.000116 Bis-molybdopterin guanine dinucleotide [cytosol] + 0.002944 clpn160 [periplasm] + 0.00229 clpn161 [periplasm] + 0.00118 clpn181 [periplasm] + 0.008151 colipa [extracellular space] + 0.000674 cu2 [cytosol] + 0.000223 Enterochelin [cytosol] + 0.007428 fe3 [cytosol] + 0.000223 Heme O C49H56FeN4O5 [cytosol] + 3e-06 Lipoate (protein bound) [cytosol] + 7e-06 Molybdopterin cytosine dinucleotide [cytosol] + 7e-06 Molybdopterin guanine dinucleotide [cytosol] + 0.001345 murein3p3p [periplasm] + 0.000605 murein3px4p [periplasm] + 0.005381 murein4p4p [periplasm] + 0.005448 murein4px4p [periplasm] + 0.000673 murein4px4px4p [periplasm] + 0.012366 Phosphatidylethanolamine (dihexadecanoyl, n-C16:0) [cytosol] + 0.031798 pe160 [periplasm] + 0.009618 Phosphatidylethanolamine (dihexadec-9enoyl, n-C16:1) [cytosol] + 0.024732 pe161 [periplasm] + 0.004957 Phosphatidylethanolamine (dioctadec-11-enoyl, n-C18:1) [cytosol] + 0.012747 pe181 [periplasm] + 0.005707 Phosphatidylglycerol (dihexadecanoyl, n-C16:0) [cytosol] + 0.004892 pg160 [periplasm] + 0.004439 Phosphatidylglycerol (dihexadec-9-enoyl, n-C16:1) [cytosol] + 0.003805 pg161 [periplasm] + 0.002288 Phosphatidylglycerol (dioctadec-11-enoyl, n-C18:1) [cytosol] + 0.001961 pg181 [periplasm] => 53.95 ADP [cytosol] + 53.9459 Phosphate [cytosol] + 0.749831 PPi [cytosol] + 53.95 H+ [cytosol]